1189613.3 (emmamglass/ProbioticsAndWomensHealth): Nitrogen metabolism
Organism: Staphylococcus massiliensis CCUG 55927
5 reactions and 8 genes.
The model file names no subsystems; reactions are grouped by the subsystem or pathway that their identifiers have in BiGG, VMH, KEGG or MetaCyc, so a group may be only a fragment of its pathway.
The model names genes by KEGG entries, such as shu:SHYC_08415. These are probably homologs, not this organism's own genes.

- Carbamate + ATP <-> ADP + Carbamoylphosphate in the cytosol. ATP:carbamate phosphotransferase (EC 2.7.2.2), encoded by haxi:HAALTHF_04080n or shu:SHYC_08415 or scap:AYP1020_0509.
- Ethylnitronate + O2 + H+ + FMNH2 <-> H2O + FMN + Acetaldehyde + Nitrite in the cytosol. ethylnitronate:oxygen 2-oxidoreductase (nitrite-forming) (EC 1.13.12.16), encoded by scar:DWB96_09975.
- 3 NADH + 4 H+ + Nitrite -> NH4OH + H2O + 3 NAD in the cytosol. ammonium-hydroxide:NADP+ oxidoreductase (EC 1.7.1.4), encoded by sha:SH0652 or smus:C7J88_06180 or tma:TM0754.
- 2 H2O + NH3 + 6 Oxidizedferredoxin <-> 7 H+ + Nitrite + 6 Reducedferredoxin in the cytosol. Ammonia:ferredoxin oxidoreductase (EC 1.7.7.1), no gene assigned.
- N2 + 16 H2O + 16 ATP + 8 Reducedferredoxin <-> H2 + 16 ADP + 16 Phosphate + 2 NH3 + 6 H+ + 8 Oxidizedferredoxin in the cytosol. reduced ferredoxin:dinitrogen oxidoreductase (ATP-hydrolysing) (EC 1.18.6.1), encoded by mja:MJ_0879.

Genes: haxi:HAALTHF_04080n, shu:SHYC_08415, scap:AYP1020_0509, sha:SH0652, smus:C7J88_06180, tma:TM0754, scar:DWB96_09975, mja:MJ_0879